A KEGG organism pathway
Organism: Helicobacter pylori Rif2 (Prokaryotes > Bacteria > Campylobacterota > Helicobacter)
Derived from the reference map by orthology, which does not show that the pathway is active here.
Only part of this genome's gene assignments is listed here.

Reactions:
- Succinate + Quinone => Fumarate + Hydroquinone. Quinone + Succinate <=> Hydroquinone + Fumarate (R02164, EC 1.3.5.1). Catalysed by succinate dehydrogenase flavoprotein subunit: C730_00955; succinate dehydrogenase iron-sulfur subunit: frdB (C730_00950); succinate dehydrogenase subunit C: C730_00960.
- Ubiquinone + NADH + H+ => Ubiquinol + NAD+. Ubiquinone + NADH + H+ + 4 H+ <=> Ubiquinol + NAD+ + 4 H+ (R11945, EC 7.1.1.2). Catalysed by NADH-quinone oxidoreductase subunit A: C730_06525; NADH-quinone oxidoreductase subunit B: C730_06530; NADH-quinone oxidoreductase subunit C: C730_06535; NADH-quinone oxidoreductase subunit D: C730_06540; NADH-quinone oxidoreductase subunit E: C730_06545; NADH-quinone oxidoreductase subunit F: C730_06550; NADH-quinone oxidoreductase subunit G: C730_06555; NADH-quinone oxidoreductase subunit H: C730_06560; NADH-quinone oxidoreductase subunit I: C730_06565; NADH-quinone oxidoreductase subunit J: C730_06570; NADH-quinone oxidoreductase subunit K: C730_06575; NADH-quinone oxidoreductase subunit L: C730_06580; NADH-quinone oxidoreductase subunit M: C730_06585; NADH-quinone oxidoreductase subunit N: C730_06590.

Other genes on the map:
- C730_00715: cbb3-type cytochrome c oxidase subunit I [K00404; EC 7.1.1.9]
- C730_00720: cbb3-type cytochrome c oxidase subunit II [K00405]
- C730_00730: cytochrome c oxidase, cbb3-type, subunit III [K00406]
- C730_00725: cytochrome c oxidase subunit Q [K00407]
- C730_07985: ubiquinol-cytochrome c reductase, iron-sulfur subunit [K00411; EC 7.1.1.8]
- C730_05230: polyphosphate kinase [K00937; EC 2.7.4.1]
- C730_03215: inorganic pyrophosphatase [K01507; EC 3.6.1.1]
- C730_05860: F0F1 ATP synthase subunit B [K02109]
- C730_05850: F0F1 ATP synthase subunit alpha [K02111; EC 7.1.2.2, 7.2.2.1]
- C730_05840: F0F1 ATP synthase subunit beta [K02112; EC 7.1.2.2, 7.2.2.1]
- atpC (C730_05835): F-type H+-transporting ATPase subunit epsilon [K02114]
- C730_06345: cytochrome c-553 [K08738]

The pathway described above: Oxidative phosphorylation - Helicobacter pylori Rif2
KEGG pathway hei00190
Class: Metabolism > Energy metabolism

Modules complete in this genome:
- Cytochrome c oxidase, cbb3-type (M00156)
- NADH:quinone oxidoreductase, prokaryotes (M00144)
- Cytochrome bc1 complex respiratory unit (M00151)
- F-type ATPase, prokaryotes and chloroplasts (M00157)
